Cardiolipin Biosynthesis CL(10:0/18:1(11Z)/20:1(13Z)/22:1(11Z)) (PW005738)

Organism: Saccharomyces cerevisiae S288C
Source: YMDB

Reactions of these enzymes among the pathway's metabolites
1. CDP-DG(16:0/16:0) + Glycerol 3-phosphate => PGP(16:0/16:0) + hydron + Cytidine monophosphate; enzyme: CDP-diacylglycerol--glycerol-3-phosphate 3-phosphatidyltransferase (PGS1)
2. PGP(16:0/16:0) + water => phosphate + PG(16:0/16:0); enzyme: Phosphatidylglycerophosphatase GEP4, mitochondrial (GEP4)
3. PG(16:0/16:0) + CDP-DG(16:0/16:0) => Cytidine monophosphate + Hydrogen Ion + CL(10:0/18:1(11Z)/20:1(13Z)/22:1(11Z)); enzyme: Cardiolipin synthase (CRD1)
4. CL(10:0/18:1(11Z)/20:1(13Z)/22:1(11Z)) => 1-MLCL(0:0/16:0/16:0/16:0); enzyme: Cld1p (N1P9W4)
5. PA(10:0/18:1(11Z)) + Hydrogen Ion + Cytidine triphosphate => Pyrophosphate + CDP-DG(10:0/18:1(11Z)); enzyme: Phosphatidate cytidylyltransferase (CDS1), Phosphatidate cytidylyltransferase, mitochondrial (TAM41)
6. CDP-DG(10:0/18:1(11Z)) + Glycerol 3-phosphate => PGP(16:0/16:0) + Hydrogen Ion + Cytidine monophosphate; enzyme: CDP-diacylglycerol--glycerol-3-phosphate 3-phosphatidyltransferase (PGS1)
7. 2-MLCL(16:0/16:0/16:0/0:0) => CL(10:0/18:1(11Z)/20:1(13Z)/22:1(11Z)); enzyme: Taz1p (N1NWI7)

Proteins
Probable 1-acyl-sn-glycerol-3-phosphate acyltransferase (SLC1, YDL052C, P33333); Glycerol-3-phosphate O-acyltransferase 1 (GPT1, YBL011W, P32784); Glycerol-3-phosphate O-acyltransferase 2 (GPT2, YKR067W, P36148); Lysophospholipid acyltransferase (ALE1, YOR175C, Q08548); CDP-diacylglycerol--glycerol-3-phosphate 3-phosphatidyltransferase (PGS1, YCL004W, P25578); Phosphatidate cytidylyltransferase (CDS1, YBR029C, P38221); Cardiolipin synthase (CRD1, YDL142C, Q07560); Lipase 5 (TGL5, YOR081C, Q12043); Lipase 4 (TGL4, YKR089C, P36165); Phosphatidylglycerophosphatase GEP4, mitochondrial (GEP4, YHR100C, P38812); Taz1p (N1NWI7); Cld1p (N1P9W4); Mitochondrial distribution and morphology protein 35 (MDM35, YKL053C-A, O60200); Mitochondrial distribution and morphology protein 10 (MDM10, YAL010C, P18409); Maintenance of mitochondrial morphology protein 1 (MMM1, YLL006W, P41800); Mitochondrial distribution and morphology protein 34 (MDM34, YGL219C, P53083); Phosphatidate cytidylyltransferase, mitochondrial (TAM41, YGR046W, P53230); Protein UPS1, mitochondrial (UPS1, YLR193C, Q05776); Lysophosphatidic acid:oleoyl-CoA acyltransferase 1 (LOA1, YPR139C, Q06508); Mitochondrial distribution and morphology protein 12 (MDM12, YOL009C, Q92328)

Metabolites
Coenzyme A; Glycerol 3-phosphate; Pyrophosphate; LPA(16:0/0:0); Cytidine triphosphate; Palmityl-CoA; Dihydroxyacetone phosphate; Cytidine monophosphate; NADPH; NADP; hexadec-2-enoyl-CoA; palmitoyl-CoA; hydron; water; phosphate; PA(16:0/16:1(9Z)); CL(10:0/18:1(11Z)/20:1(13Z)/22:1(11Z)); 1-MLCL(0:0/16:0/16:0/16:0); 2-MLCL(16:0/16:0/16:0/0:0); CDP-DG(10:0/18:1(11Z)); CDP-DG(16:0/16:0); PA(10:0/18:1(11Z)); PGP(16:0/16:0); PG(16:0/16:0); Glycerone phosphate